# Streptomycin biosynthesis - Enterobacter cloacae GGT036
KEGG pathway eclg00521
Organism: Enterobacter cloacae GGT036 (Prokaryotes > Bacteria > Enterobacteria > Enterobacter)
Genes are placed on KEGG's reference pathway by orthology. The organism may not use every step.
Class: Metabolism > Biosynthesis of other secondary metabolites

[dTDP-L-Rha biosynthesis, Glc-1P => dTDP-L-Rha (module M00793, complete in this genome)]
Step 1: D-Glucose 1-phosphate => dTDP-glucose. dTTP + D-Glucose 1-phosphate <=> Diphosphate + dTDP-glucose (R02328, EC 2.7.7.24). Catalysed by glucose-1-phosphate thymidylyltransferase: EC036_29260.
Step 2: dTDP-glucose => dTDP-4-oxo-6-deoxy-D-glucose. dTDP-glucose <=> dTDP-4-oxo-6-deoxy-D-glucose + H2O (R06513, EC 4.2.1.46). Catalysed by dTDP-glucose 4,6-dehydratase: EC036_29280.
Step 3: dTDP-4-oxo-6-deoxy-D-glucose <=> dTDP-4-dehydro-beta-L-rhamnose (R06514, EC 5.1.3.13). Catalysed by dTDP-4-dehydrorhamnose 3,5-epimerase: EC036_29250.
Step 4: dTDP-4-dehydro-beta-L-rhamnose => dTDP-L-rhamnose. dTDP-L-rhamnose + NADP+ <=> dTDP-4-dehydro-beta-L-rhamnose + NADPH + H+ (R02777, EC 1.1.1.133). Catalysed by dTDP-4-dehydrorhamnose reductase: EC036_29270.

[Further reactions]
* D-Glucose 1-phosphate <=> D-Glucose 6-phosphate (R08639, EC 5.4.2.2). Catalysed by phosphoglucomutase: EC036_12350.
* 1D-myo-Inositol 3-phosphate => myo-Inositol. 1D-myo-Inositol 3-phosphate + H2O <=> myo-Inositol + Orthophosphate (R01187, EC 3.1.3.25). Catalysed by myo-inositol-1(or 4)-monophosphatase: EC036_33080.
* myo-Inositol => 2,4,6/3,5-Pentahydroxycyclohexanone. myo-Inositol + NAD+ <=> 2,4,6/3,5-Pentahydroxycyclohexanone + NADH + H+ (R01183, EC 1.1.1.18). Catalysed by myo-inositol 2-dehydrogenase / D-chiro-inositol 1-dehydrogenase: EC036_32660.
* D-Glucose => D-Glucose 6-phosphate. ATP + D-Glucose <=> ADP + D-Glucose 6-phosphate (R00299, EC 2.7.1.2). Catalysed by glucokinase: EC036_31830.

[Modules complete in this genome]
* dTDP-L-Rha biosynthesis, Glc-1P => dTDP-L-Rha (M00793)
